One carbon pool by folate in Ammonifex degensii KC4
Subsystem of KBase model GCF_000024605.1, a genome-scale metabolic model of Ammonifex degensii KC4. It holds 8 reactions and 5 genes.
The model file names no subsystems; reactions are grouped by the subsystem or pathway that their identifiers have in BiGG, VMH, KEGG or MetaCyc, so a group may be only a fragment of its pathway.

- NADP + 5-Methyltetrahydrofolate <=> NADPH + H+ + 5-10-Methylenetetrahydrofolate in the cytosol. 5-methyltetrahydrofolate:NADP+ oxidoreductase (EC 1.5.1.20), encoded by ADEG_RS01725.
- NADP + 5-10-Methylenetetrahydrofolate <=> NADPH + 5-10-Methenyltetrahydrofolate in the cytosol. 5,10-methylenetetrahydrofolate:NADP+ oxidoreductase (EC 1.5.1.5), encoded by ADEG_RS06460.
- H2O + 5-10-Methenyltetrahydrofolate <=> H+ + 10-Formyltetrahydrofolate in the cytosol. 5,10-Methenyltetrahydrofolate 5-hydrolase(decyclizing) (EC 3.5.4.9), encoded by ADEG_RS10390 or ADEG_RS06460.
- ATP + Formate + Tetrahydrofolate <=> ADP + Phosphate + 10-Formyltetrahydrofolate in the cytosol. Formate:tetrahydrofolate ligase (ADP-forming) (EC 6.3.4.3), encoded by ADEG_RS10390.
- NH3 + 5-10-Methenyltetrahydrofolate => 2 H+ + 5-Formiminotetrahydrofolate in the cytosol. 5-Formiminotetrahydrofolate ammonia-lyase (cyclizing) (EC 4.3.1.4), encoded by ADEG_RS06455.
- NAD + 5-Methyltetrahydrofolate <=> NADH + H+ + 5-10-Methylenetetrahydrofolate in the cytosol. 5-methyltetrahydrofolate:NAD+ oxidoreductase (EC 1.5.1.20), encoded by ADEG_RS01725.
- ATP + 5-Formyltetrahydrofolate => ADP + Phosphate + 5-10-Methenyltetrahydrofolate in the cytosol. 5-Formyltetrahydrofolate cyclo-ligase (ADP-forming) (EC 6.3.3.2), encoded by ADEG_RS00790.
- NADPH + H+ + Dihydrofolate => NADP + Tetrahydrofolate in the cytosol. 5,6,7,8-Tetrahydrofolate:NADP+ oxidoreductase (EC 1.5.1.3), no gene assigned.

Genes: ADEG_RS01725, ADEG_RS06460, ADEG_RS10390, ADEG_RS06455, ADEG_RS00790